Exchange/demand reaction in Bacteroides fragilis 638R
Subsystem of Bacteroides fragilis 638R (cgj-tang/MAMBO_MCMC_run), a genome-scale metabolic model of Bacteroides fragilis 638R. It holds 41 reactions and 97 genes.
The model file names no subsystems; reactions are grouped by the subsystem or pathway that their identifiers have in BiGG, VMH, KEGG or MetaCyc, so a group may be only a fragment of its pathway.

1. DM atp(c)
   ATP + H2O -> ADP + H+ + phosphate  (cytosol)

2. DNA replication
   -> DNA replication  (cytosol)
   Genes: 862962.26.peg.2515 and 862962.26.peg.300 and (862962.26.peg.249 or 862962.26.peg.4374 or 862962.26.peg.3952) and 862962.26.peg.2498 and 862962.26.peg.708 and 862962.26.peg.1583 and 862962.26.peg.4115 and 862962.26.peg.4703 and 862962.26.peg.4496 and 862962.26.peg.3837 and 862962.26.peg.3195 and (862962.26.peg.2617 or 862962.26.peg.1360) and 862962.26.peg.2955 and 862962.26.peg.4248 and 862962.26.peg.2506 and 862962.26.peg.416

3. Protein biosynthesis
   -> Protein biosynthesis  (cytosol)
   Genes: 862962.26.peg.3771 and 862962.26.peg.4201 and 862962.26.peg.4200 and 862962.26.peg.4205 and 862962.26.peg.4215 and 862962.26.peg.3853 and 862962.26.peg.149 and 862962.26.peg.4203 and 862962.26.peg.4213 and 862962.26.peg.4214 and 862962.26.peg.3270 and 862962.26.peg.4023 and 862962.26.peg.1704 and 862962.26.peg.4044 and 862962.26.peg.2657 and 862962.26.peg.1010 and 862962.26.peg.4220 and 862962.26.peg.4209 and 862962.26.peg.4743 and 862962.26.peg.4019 and 862962.26.peg.4239 and 862962.26.peg.4193 and 862962.26.peg.3231 and 862962.26.peg.65 and 862962.26.peg.1429 and 862962.26.peg.4198 and 862962.26.peg.3897 and 862962.26.peg.2481 and 862962.26.peg.4021 and 862962.26.peg.4212 and 862962.26.peg.511 and 862962.26.peg.4020 and 862962.26.peg.4231 and 862962.26.peg.2533 and 862962.26.peg.1706 and 862962.26.peg.4109 and 862962.26.peg.1008 and 862962.26.peg.4194 and 862962.26.peg.4216 and 862962.26.peg.3854 and 862962.26.peg.4208 and 862962.26.peg.4207 and 862962.26.peg.2432 and 862962.26.peg.4221 and 862962.26.peg.4664 and 862962.26.peg.4211 and 862962.26.peg.4206 and 862962.26.peg.4202 and 862962.26.peg.4199 and 862962.26.peg.3390 and 862962.26.peg.759 and 862962.26.peg.4244 and 862962.26.peg.1051 and 862962.26.peg.4232 and 862962.26.peg.4204 and 862962.26.peg.4540 and 862962.26.peg.4217 and 862962.26.peg.4210 and 862962.26.peg.301 and 862962.26.peg.4192 and 862962.26.peg.3852 and 862962.26.peg.4230 and 862962.26.peg.4499 and 862962.26.peg.4218 and 862962.26.peg.574 and 862962.26.peg.2532 and 862962.26.peg.2822 and 862962.26.peg.4190 and 862962.26.peg.1009

4. RNA transcription
   -> RNA transcription  (cytosol)
   Genes: 862962.26.peg.3602 and 862962.26.peg.2852 and 862962.26.peg.62 and 862962.26.peg.4191 and 862962.26.peg.2505 and 862962.26.peg.4228 and 862962.26.peg.167 and 862962.26.peg.4229 and 862962.26.peg.275

Boundary reactions, cytosol, leaves the system: 4-Hydroxy-benzyl alcohol; 5-deoxyribose; 5-Methylthio-D-ribose; glycolaldehyde; cardiolipin (tetraoctadecanoyl, n-C18:0); cardiolipin (14-methyl-hexadecanoyl, anteiso-C17); cardiolipin (15-methyl-hexadecanoyl, iso-C17); KDO(2)-lipid IV(A) with laurate; teichuronic acid (GlcA + GalNac, 45 repeating unit).

Boundary reactions, extracellular, leaves the system: protein-linked serine or threonine residue (O-glycosylation site); T antigen (core 1); Tn antigen; Tyr-194 of apo-glycogenin protein (primer for glycogen synthesis); Arabinotriose; Core 2; Core 3; Core 4; Core 5; Core 6; Core 7; Core 8; disialyl-T antigen; F1alpha; glycogen, structure 2 (glycogenin-1,6-{7[1,4-Glc], 4[1,4-Glc]}); glycogen, structure 4 (glycogenin-1,6-{2[1,4-Glc], [1,4-Glc]}); glycogen, structure 5 (glycogenin-2[1,4-Glc]); GlcNAc-alpha-1,4-Core 1; GlcNAc-alpha-1,4-Core 2; Isocaproate; Isovalerate, 3-Methylbutanoate; Kestose (2 fru, 1 glc inulin-type fructo-oligosaccharide); Kestotetraose (3 fru, 1 glc inulin-type fructo-oligosaccharide); Lead; sialyl-T antigen; sialyl-Tn antigen; starch, structure 2 (1,6-{2[1,4-Glc], [1,4-Glc]}).

Boundary reactions, cytosol, both ways: Reduced glutathione.

Genes: 862962.26.peg.2515, 862962.26.peg.300, 862962.26.peg.249, 862962.26.peg.4374, 862962.26.peg.3952, 862962.26.peg.2498, 862962.26.peg.708, 862962.26.peg.1583, 862962.26.peg.4115, 862962.26.peg.4703, 862962.26.peg.4496, 862962.26.peg.3837, 862962.26.peg.3195, 862962.26.peg.2617, 862962.26.peg.1360, 862962.26.peg.2955, 862962.26.peg.4248, 862962.26.peg.2506, 862962.26.peg.416, 862962.26.peg.3771, 862962.26.peg.4201, 862962.26.peg.4200, 862962.26.peg.4205, 862962.26.peg.4215, 862962.26.peg.3853, 862962.26.peg.149, 862962.26.peg.4203, 862962.26.peg.4213, 862962.26.peg.4214, 862962.26.peg.3270, 862962.26.peg.4023, 862962.26.peg.1704, 862962.26.peg.4044, 862962.26.peg.2657, 862962.26.peg.1010, 862962.26.peg.4220, 862962.26.peg.4209, 862962.26.peg.4743, 862962.26.peg.4019, 862962.26.peg.4239, 862962.26.peg.4193, 862962.26.peg.3231, 862962.26.peg.65, 862962.26.peg.1429, 862962.26.peg.4198, 862962.26.peg.3897, 862962.26.peg.2481, 862962.26.peg.4021, 862962.26.peg.4212, 862962.26.peg.511, 862962.26.peg.4020, 862962.26.peg.4231, 862962.26.peg.2533, 862962.26.peg.1706, 862962.26.peg.4109, 862962.26.peg.1008, 862962.26.peg.4194, 862962.26.peg.4216, 862962.26.peg.3854, 862962.26.peg.4208, 862962.26.peg.4207, 862962.26.peg.2432, 862962.26.peg.4221, 862962.26.peg.4664, 862962.26.peg.4211, 862962.26.peg.4206, 862962.26.peg.4202, 862962.26.peg.4199, 862962.26.peg.3390, 862962.26.peg.759, 862962.26.peg.4244, 862962.26.peg.1051, 862962.26.peg.4232, 862962.26.peg.4204, 862962.26.peg.4540, 862962.26.peg.4217, 862962.26.peg.4210, 862962.26.peg.301, 862962.26.peg.4192, 862962.26.peg.3852, 862962.26.peg.4230, 862962.26.peg.4499, 862962.26.peg.4218, 862962.26.peg.574, 862962.26.peg.2532, 862962.26.peg.2822, 862962.26.peg.4190, 862962.26.peg.1009, 862962.26.peg.3602, 862962.26.peg.2852, 862962.26.peg.62, 862962.26.peg.4191, 862962.26.peg.2505, 862962.26.peg.4228, 862962.26.peg.167, 862962.26.peg.4229, 862962.26.peg.275